Pathway: Metabolic pathways - Escherichia coli O17:K52:H18 UMN026 (ExPEC) (part 6 of 10)
KEGG pathway eum01100
Organism: Escherichia coli O17:K52:H18 UMN026 (ExPEC) (Prokaryotes > Bacteria > Enterobacteria > Escherichia)
Genes are placed on KEGG's reference pathway by orthology. The organism may not use every step.

## Reductive citrate cycle (Arnon-Buchanan cycle) (module M00173, partly present)
(5) (S)-Malate <=> Fumarate. Reaction R01082 (ydhZ, ECUMN_0810, fumA, fumB, fumC, yggD), as in step 9 of module M00009.
(6) Fumarate <=> Succinate. Reaction R02164 (sdhA, sdhB, sdhC, sdhD, frdA, frdB, frdC, frdD), as in step 8 of module M00009.
(7) Succinate <=> Succinyl-CoA. Reaction R00405 (sucD, sucC), as in step 7 of module M00009.
(8) Succinyl-CoA <=> 2-Oxoglutarate. Reaction R01197. No gene is listed for this step.
(9) 2-Oxoglutarate <=> Isocitrate. Reaction R00267 (icd), as in step 3 of module M00009.
(10) Isocitrate <=> cis-Aconitate. Reaction R01900 (acnB, acnA), as in step 2 of module M00009.
(11) cis-Aconitate <=> Citrate. Reaction R01325 (acnB, acnA), as in step 2 of module M00009.
(12) Citrate <=> (3S)-Citryl-CoA. Reaction R01322. No gene is listed for this step.
(13) (3S)-Citryl-CoA <=> Oxaloacetate + Acetyl-CoA. Reaction R00354. No gene is listed for this step.

## Methylaspartate cycle (module M00740, partly present)
(1) Oxaloacetate + Acetyl-CoA <=> Citrate. Reaction R00351 (gltA, prpC), as in step 1 of module M00009.
(2) Citrate <=> cis-Aconitate. Reaction R01325 (acnB, acnA), as in step 2 of module M00009.
(3) cis-Aconitate <=> Isocitrate. Reaction R01900 (acnB, acnA), as in step 2 of module M00009.
(4) Isocitrate <=> Oxalosuccinate. Reaction R01899 (icd), as in step 3 of module M00009.
(5) Oxalosuccinate <=> 2-Oxoglutarate. Reaction R00268 (icd), as in step 3 of module M00009.
(6) 2-Oxoglutarate <=> L-Glutamate. L-Glutamate + NADP+ + H2O <=> 2-Oxoglutarate + Ammonia + NADPH + H+ (R00248, EC 1.4.1.13, 1.4.1.4). Catalysed by glutamate dehydrogenase (NADP+): gdhA (ECUMN_2049); glutamate synthase (NADPH) large chain: gltB (ECUMN_3692); glutamate synthase (NADPH) small chain: gltD (ECUMN_3693).
(7) L-Glutamate <=> L-threo-3-Methylaspartate. L-threo-3-Methylaspartate <=> L-Glutamate (R00262, EC 5.4.99.1). Catalysed by methylaspartate mutase sigma subunit: ECUMN_0817; methylaspartate mutase epsilon subunit: ECUMN_0815.
(8) L-threo-3-Methylaspartate <=> Mesaconate. L-threo-3-Methylaspartate <=> Mesaconate + Ammonia (R03696, EC 4.3.1.2). Catalysed by methylaspartate ammonia-lyase: ECUMN_0814.
(9) Mesaconate <=> 2-Methylfumaryl-CoA. Reaction R10904. No gene is listed for this step.
(10) 2-Methylfumaryl-CoA <=> L-erythro-3-Methylmalyl-CoA. Reaction R05076. No gene is listed for this step.
(11) L-erythro-3-Methylmalyl-CoA <=> Glyoxylate. Reaction R00934. No gene is listed for this step.
(12) Glyoxylate + Acetyl-CoA <=> L-Malyl-CoA. Reaction R00473. No gene is listed for this step.
(13) L-Malyl-CoA <=> (S)-Malate. Reaction R10612. No gene is listed for this step.
(14) (S)-Malate <=> Oxaloacetate. Reaction R00342 (mdh), as in step 10 of module M00009.

## Methionine salvage pathway (module M00034, partly present)
(1) L-Methionine <=> S-Adenosyl-L-methionine. Orthophosphate + Diphosphate + S-Adenosyl-L-methionine <=> ATP + L-Methionine + H2O (R00177, EC 2.5.1.6). Catalysed by S-adenosylmethionine synthetase: metK (ECUMN_3294).
(2) S-Adenosyl-L-methionine <=> S-Adenosylmethioninamine. Reaction R00178 (speD), as in step 3 of module M00133.
(3) S-Adenosylmethioninamine <=> 5'-Methylthioadenosine. Reaction R01920 (speE), as in step 4 of module M00133.
(4) 5'-Methylthioadenosine <=> 5-Methylthio-D-ribose. 5'-Methylthioadenosine + H2O <=> Adenine + 5-Methylthio-D-ribose (R01401, EC 3.2.2.9). Catalysed by adenosylhomocysteine nucleosidase: pfs (ECUMN_0157).
(5) 5-Methylthio-D-ribose <=> S-Methyl-5-thio-D-ribose 1-phosphate. ATP + 5-Methylthio-D-ribose <=> ADP + S-Methyl-5-thio-D-ribose 1-phosphate (R04143, EC 2.7.1.100). Catalysed by 5-methylthioribose kinase: mtnK (ECUMN_4889).
Alternative to steps 4-5: 5'-Methylthioadenosine <=> S-Methyl-5-thio-D-ribose 1-phosphate. 5'-Methylthioadenosine + Orthophosphate <=> Adenine + S-Methyl-5-thio-D-ribose 1-phosphate (R01402, EC 2.4.2.28). Catalysed by purine-nucleoside/S-methyl-5'-thioadenosine phosphorylase / adenosine deaminase: yfiH.
(6) S-Methyl-5-thio-D-ribose 1-phosphate <=> S-Methyl-5-thio-D-ribulose 1-phosphate (R04420, EC 5.3.1.23). Catalysed by methylthioribose-1-phosphate isomerase: mtnA (ECUMN_4890).
(7) S-Methyl-5-thio-D-ribulose 1-phosphate <=> 2,3-Diketo-5-methylthiopentyl-1-phosphate. Reaction R07392. No gene is listed for this step.
(8) 2,3-Diketo-5-methylthiopentyl-1-phosphate <=> 2-Hydroxy-3-keto-5-methylthiopentenyl-1-phosphate. Reaction R07393. No gene is listed for this step.
(9) 2-Hydroxy-3-keto-5-methylthiopentenyl-1-phosphate <=> 1,2-Dihydroxy-5-(methylthio)pent-1-en-3-one. Reaction R07394. No gene is listed for this step.
(10) 1,2-Dihydroxy-5-(methylthio)pent-1-en-3-one <=> 4-Methylthio-2-oxobutanoic acid. Reaction R07364. No gene is listed for this step.
(11) 4-Methylthio-2-oxobutanoic acid <=> L-Methionine. 4-Methylthio-2-oxobutanoic acid + L-Glutamate <=> L-Methionine + 2-Oxoglutarate (R07396, EC 2.6.1.57). Catalysed by aromatic-amino-acid transaminase: tyrB.

## Cobalamin biosynthesis, cobyrinate a,c-diamide => cobalamin (module M00122, partly present)
(1) Cob(II)yrinate a,c diamide <=> Adenosyl cobyrinate a,c diamide. 2 ATP + 2 Cob(II)yrinate a,c diamide + [Reduced NADPH---hemoprotein reductase] <=> 2 Triphosphate + 2 Adenosyl cobyrinate a,c diamide + [Oxidized NADPH---hemoprotein reductase] (R12184, EC 2.5.1.17). Catalysed by cob(I)alamin adenosyltransferase: ECUMN_0809, btuR (ECUMN_1568).
(2) Adenosyl cobyrinate a,c diamide <=> Adenosyl cobyrinate hexaamide. Reaction R05225. No gene is listed for this step.
(3) Adenosyl cobyrinate hexaamide <=> Adenosyl cobinamide. Reaction R07302. No gene is listed for this step.
(4) Adenosyl cobinamide <=> Adenosyl cobinamide phosphate. Adenosyl cobinamide + ATP <=> Adenosyl cobinamide phosphate + ADP (R05221, EC 2.7.1.156). Catalysed by adenosylcobinamide kinase / adenosylcobinamide-phosphate guanylyltransferase: cobU (ECUMN_2329). Alternatively: Adenosyl cobinamide + GTP <=> Adenosyl cobinamide phosphate + GDP (R06558, EC 2.7.1.156). Catalysed by adenosylcobinamide kinase / adenosylcobinamide-phosphate guanylyltransferase: cobU.
(5) Adenosyl cobinamide phosphate <=> Adenosine-GDP-cobinamide. Adenosyl cobinamide phosphate + GTP <=> Adenosine-GDP-cobinamide + Diphosphate (R05222, EC 2.7.7.62). Catalysed by adenosylcobinamide kinase / adenosylcobinamide-phosphate guanylyltransferase: cobU.
(6) New starting compound: Dimethylbenzimidazole <=> N1-(5-Phospho-alpha-D-ribosyl)-5,6-dimethylbenzimidazole. Nicotinate D-ribonucleotide + Dimethylbenzimidazole <=> Nicotinate + N1-(5-Phospho-alpha-D-ribosyl)-5,6-dimethylbenzimidazole + H+ (R04148, EC 2.4.2.21). Catalysed by nicotinate-nucleotide--dimethylbenzimidazole phosphoribosyltransferase: cobT (ECUMN_2327).
(7) N1-(5-Phospho-alpha-D-ribosyl)-5,6-dimethylbenzimidazole <=> alpha-Ribazole. N1-(5-Phospho-alpha-D-ribosyl)-5,6-dimethylbenzimidazole + H2O <=> alpha-Ribazole + Orthophosphate (R04594, EC 3.1.3.73). Catalysed by alpha-ribazole phosphatase: phpB (ECUMN_0732).
(8) Adenosine-GDP-cobinamide + alpha-Ribazole <=> Cobamide coenzyme. Cobamide coenzyme + GMP <=> Adenosine-GDP-cobinamide + alpha-Ribazole (R05223, EC 2.7.8.26). Catalysed by adenosylcobinamide-GDP ribazoletransferase: cobS (ECUMN_2328).

## Pyrimidine degradation, uracil => beta-alanine, thymine => 3-aminoisobutanoate (module M00046, partly present)
(1) Uracil <=> 5,6-Dihydrouracil. 5,6-Dihydrouracil + NAD+ <=> Uracil + NADH + H+ (R00977, EC 1.3.1.1). Catalysed by dihydropyrimidine dehydrogenase (NAD+) subunit PreT: yeiT (ECUMN_2479); dihydropyrimidine dehydrogenase (NAD+) subunit PreA: yeiA (ECUMN_2480).
(2) 5,6-Dihydrouracil <=> 3-Ureidopropionate. 5,6-Dihydrouracil + H2O <=> 3-Ureidopropionate (R02269, EC 3.5.2.2). Catalysed by dihydropyrimidinase: hyuA (ECUMN_3216).
(3) 3-Ureidopropionate <=> beta-Alanine. Reaction R00905. No gene is listed for this step.
(4) New starting compound: Thymine <=> (R)-5,6-Dihydrothymine. (R)-5,6-Dihydrothymine + NAD+ <=> Thymine + NADH + H+ (R11026, EC 1.3.1.1). Catalysed by dihydropyrimidine dehydrogenase (NAD+) subunit PreT: yeiT; dihydropyrimidine dehydrogenase (NAD+) subunit PreA: yeiA.
(5) (R)-5,6-Dihydrothymine <=> (R)-3-Ureidoisobutyrate. (R)-5,6-Dihydrothymine + H2O <=> (R)-3-Ureidoisobutyrate (R03055, EC 3.5.2.2). Catalysed by dihydropyrimidinase: hyuA.
(6) (R)-3-Ureidoisobutyrate <=> (R)-3-Amino-2-methylpropanoate. Reaction R04666. No gene is listed for this step.

## NAD biosynthesis, aspartate => quinolinate => NAD (module M00115, partly present)
(1) L-Aspartate <=> Iminoaspartate. Reaction R00481 or R07410 or R07407. No gene is listed for this step.
(2) Iminoaspartate <=> Quinolinate. Quinolinate + 2 H2O + Orthophosphate <=> Iminoaspartate + Glycerone phosphate (R04292, EC 2.5.1.72). Catalysed by quinolinate synthase: nadA (ECUMN_0834).
(3) Quinolinate <=> Nicotinate D-ribonucleotide. Nicotinate D-ribonucleotide + Diphosphate + CO2 <=> Quinolinate + 5-Phospho-alpha-D-ribose 1-diphosphate (R03348, EC 2.4.2.19). Catalysed by nicotinate-nucleotide pyrophosphorylase (carboxylating): nadC (ECUMN_0106).
(4) Nicotinate D-ribonucleotide <=> Deamino-NAD+. ATP + Nicotinate D-ribonucleotide <=> Diphosphate + Deamino-NAD+ (R03005, EC 2.7.7.1, 2.7.7.18). Catalysed by nicotinate-nucleotide adenylyltransferase: nadD (ECUMN_0733); HTH-type transcriptional regulator, transcriptional repressor of NAD biosynthesis genes: nadR (ECUMN_5014).
(5) Deamino-NAD+ <=> NAD+. ATP + Deamino-NAD+ + Ammonia <=> AMP + Diphosphate + NAD+ (R00189, EC 6.3.1.5). Catalysed by NAD+ synthase: nadE (ECUMN_2029).

## C1-unit interconversion, prokaryotes (module M00140, partly present)
(1) Tetrahydrofolate <=> 5,10-Methylenetetrahydrofolate. 5,10-Methylenetetrahydrofolate + Glycine + H2O <=> Tetrahydrofolate + L-Serine (R00945, EC 2.1.2.1). Catalysed by glycine hydroxymethyltransferase: glyA (ECUMN_2871).
(2) 5,10-Methylenetetrahydrofolate <=> 5,10-Methenyltetrahydrofolate. 5,10-Methylenetetrahydrofolate + NADP+ <=> 5,10-Methenyltetrahydrofolate + NADPH (R01220, EC 1.5.1.5). Catalysed by methylenetetrahydrofolate dehydrogenase (NADP+) / methenyltetrahydrofolate cyclohydrolase: folD (ECUMN_0569).
(3) 5,10-Methenyltetrahydrofolate <=> 10-Formyltetrahydrofolate. 5,10-Methenyltetrahydrofolate + H2O <=> 10-Formyltetrahydrofolate + H+ (R01655, EC 3.5.4.9). Catalysed by methylenetetrahydrofolate dehydrogenase (NADP+) / methenyltetrahydrofolate cyclohydrolase: folD.
(4) 10-Formyltetrahydrofolate <=> Tetrahydrofolate. Reaction R00943. No gene is listed for this step.

## Isoleucine biosynthesis, pyruvate => 2-oxobutanoate (module M00535, partly present)
(1) Pyruvate <=> (R)-2-Methylmalate. Reaction R07399. No gene is listed for this step.
(2) (R)-2-Methylmalate <=> 2-Methylmaleate. (R)-2-Methylmalate <=> 2-Methylmaleate + H2O (R03896, EC 4.2.1.35). Catalysed by 3-isopropylmalate/(R)-2-methylmalate dehydratase large subunit: leuC; 3-isopropylmalate/(R)-2-methylmalate dehydratase small subunit: leuD.
(3) 2-Methylmaleate <=> D-erythro-3-Methylmalate. 2-Methylmaleate + H2O <=> D-erythro-3-Methylmalate (R03898, EC 4.2.1.35). Catalysed by 3-isopropylmalate/(R)-2-methylmalate dehydratase large subunit: leuC; 3-isopropylmalate/(R)-2-methylmalate dehydratase small subunit: leuD.
(4) D-erythro-3-Methylmalate <=> 2-Oxobutanoate. 2-Oxobutanoate + CO2 + NADH + H+ <=> D-erythro-3-Methylmalate + NAD+ (R00994, EC 1.1.1.85). Catalysed by 3-isopropylmalate dehydrogenase: leuB.

## Cysteine biosynthesis, methionine => cysteine (module M00609, partly present)
(1) L-Methionine <=> S-Adenosyl-L-methionine. Reaction R00177 (metK), as in step 1 of module M00034.
(2) S-Adenosyl-L-methionine <=> S-Adenosyl-L-homocysteine. Reaction R10404. No gene is listed for this step.
(3) S-Adenosyl-L-homocysteine <=> S-Ribosyl-L-homocysteine. S-Adenosyl-L-homocysteine + H2O <=> S-Ribosyl-L-homocysteine + Adenine (R00194, EC 3.2.2.9). Catalysed by adenosylhomocysteine nucleosidase: pfs.
(4) S-Ribosyl-L-homocysteine <=> L-Homocysteine. S-Ribosyl-L-homocysteine <=> (S)-4,5-Dihydroxypentane-2,3-dione + L-Homocysteine (R01291, EC 4.4.1.21). Catalysed by S-ribosylhomocysteine lyase: luxS (ECUMN_3012).
(5) L-Homocysteine <=> L-Cystathionine. Reaction R10305. No gene is listed for this step.
(6) L-Cystathionine <=> L-Cysteine. Reaction R01001. No gene is listed for this step.

## GDP-DDmanHep biosynthesis, sedoheptulose-7P => GDP-DDmanHep (module M01028, partly present)
(1) Sedoheptulose 7-phosphate <=> D-glycero-alpha-D-manno-Heptose 7-phosphate (R09769, EC 5.3.1.28). Catalysed by D-sedoheptulose 7-phosphate isomerase: lpcA.
(2) D-glycero-alpha-D-manno-Heptose 7-phosphate <=> D-glycero-alpha-D-manno-Heptose 1,7-bisphosphate. Reaction R09770. No gene is listed for this step.
(3) D-glycero-alpha-D-manno-Heptose 1,7-bisphosphate <=> D-glycero-alpha-D-manno-Heptose 1-phosphate. D-glycero-alpha-D-manno-Heptose 1,7-bisphosphate + H2O <=> D-glycero-alpha-D-manno-Heptose 1-phosphate + Orthophosphate (R09771, EC 3.1.3.83). Catalysed by D-glycero-D-manno-heptose 1,7-bisphosphate phosphatase: gmhB.
(4) D-glycero-alpha-D-manno-Heptose 1-phosphate <=> GDP-D-glycero-alpha-D-manno-heptose. Reaction R09772. No gene is listed for this step.

## Further reactions
3-Hydroxypropionyl-CoA <=> Propenoyl-CoA. 3-Hydroxypropionyl-CoA <=> Propenoyl-CoA + H2O (R03045, EC 4.2.1.17). Catalysed by 3-hydroxyacyl-CoA dehydrogenase / enoyl-CoA hydratase / 3-hydroxybutyryl-CoA epimerase: yfcX; 3-hydroxyacyl-CoA dehydrogenase / enoyl-CoA hydratase / 3-hydroxybutyryl-CoA epimerase / enoyl-CoA isomerase: fadB.
Propenoyl-CoA <=> Propanoyl-CoA. Propanoyl-CoA + NADP+ <=> Propenoyl-CoA + NADPH + H+ (R00919, EC 1.3.1.-). Catalysed by acrylyl-CoA reductase (NADPH): yhdH (ECUMN_3727).
(R)-Methylmalonyl-CoA <=> Succinyl-CoA (R00833, EC 5.4.99.2). Catalysed by methylmalonyl-CoA mutase: yliK (ECUMN_3261).
Propanal <=> Propanoyl-CoA. Propanal + NAD+ + CoA <=> Propanoyl-CoA + NADH + H+ (R09097, EC 1.2.1.87). Catalysed by propionaldehyde dehydrogenase: ECUMN_2347.
3-Oxo-OPC8-CoA <=> OPC6-CoA. OPC6-CoA + Acetyl-CoA <=> CoA + 3-Oxo-OPC8-CoA (R07891, EC 2.3.1.16). Catalysed by acetyl-CoA acyltransferase: yfcY, fadA.
3-Oxo-OPC6-CoA <=> OPC4-CoA. OPC4-CoA + Acetyl-CoA <=> CoA + 3-Oxo-OPC6-CoA (R07895, EC 2.3.1.16). Catalysed by acetyl-CoA acyltransferase: yfcY, fadA.
3-Oxo-OPC4-CoA <=> (+)-7-Isojasmonic acid CoA. (+)-7-Isojasmonic acid CoA + Acetyl-CoA <=> CoA + 3-Oxo-OPC4-CoA (R07899, EC 2.3.1.16). Catalysed by acetyl-CoA acyltransferase: yfcY, fadA.
trans-Anhydromevalonate 5-phosphate <=> Isopentenyl phosphate. trans-Anhydromevalonate 5-phosphate <=> Isopentenyl phosphate + CO2 (R12895, EC 4.1.1.126). Catalysed by flavin prenyltransferase: ubiX, ECUMN_3062.
L-Lysine <=> D-Lysine (R00460, EC 5.1.1.10). Catalysed by amino-acid racemase: ECUMN_3168.
2-Oxoadipate <=> (R)-2-Hydroxyglutarate. 2-Oxoadipate + Oxygen <=> (R)-2-Hydroxyglutarate + CO2 (R13011, EC 1.13.11.93). Catalysed by 2-oxoadipate dioxygenase/decarboxylase: ydcJ (ECUMN_1670).
(R)-2-Hydroxyglutarate <=> 2-Oxoglutarate (R13036, EC 1.1.-.-). Catalysed by (R)-2-hydroxyglutarate dehydrogenase: ydiJ (ECUMN_1976).
Hydroxypyruvate <=> D-Glycerate. D-Glycerate + NAD+ <=> Hydroxypyruvate + NADH + H+ (R01388, EC 1.1.1.81). Catalysed by glyoxylate/hydroxypyruvate/2-ketogluconate reductase: tiaE (ECUMN_4065); glyoxylate/hydroxypyruvate reductase: ycdW (ECUMN_1207).
D-Glycerate <=> 2-Phospho-D-glycerate. D-Glycerate + ATP <=> 2-Phospho-D-glycerate + ADP (R08572, EC 2.7.1.165). Catalysed by glycerate 2-kinase: glxK (ECUMN_0554), garK (ECUMN_3606).
2-Phosphoglycolate <=> Glycolate. 2-Phosphoglycolate + H2O <=> Glycolate + Orthophosphate (R01334, EC 3.1.3.18). Catalysed by phosphoglycolate phosphatase: gph (ECUMN_3843).
Glycolate + Oxygen <=> Glyoxylate + Hydrogen peroxide (R00475, EC 1.1.3.15). Catalysed by glycolate dehydrogenase FAD-linked subunit: glcD (ECUMN_3455); glycolate dehydrogenase FAD-binding subunit: glcE (ECUMN_3454); glycolate dehydrogenase iron-sulfur subunit: glcF (ECUMN_3453).
Hydroxypyruvate <=> D-Glycerate. D-Glycerate + NADP+ <=> Hydroxypyruvate + NADPH + H+ (R01392, EC 1.1.1.79, 1.1.1.81). Catalysed by glyoxylate/hydroxypyruvate/2-ketogluconate reductase: tiaE; glyoxylate/hydroxypyruvate reductase: ycdW.
Uridine <=> alpha-D-Ribose 1-phosphate. Uridine + Orthophosphate <=> Uracil + alpha-D-Ribose 1-phosphate (R01876, EC 2.4.2.2, 2.4.2.3). Catalysed by uridine phosphorylase: udp (ECUMN_4357); purine/pyrimidine-nucleoside phosphorylase: yaiE.
D-Ribulose 1-phosphate <=> Glycerone phosphate. D-Ribulose 1-phosphate <=> Glycerone phosphate + Glycolaldehyde (R12696, EC 4.1.2.17). Catalysed by L-fuculose-phosphate aldolase: fucA (ECUMN_3129), mtnB (ECUMN_4891).
beta-D-Glucuronoside <=> D-Glucuronate. H2O + beta-D-Glucuronoside <=> D-Glucuronate + Alcohol (R01478, EC 3.2.1.31). Catalysed by beta-glucuronidase: uidA (ECUMN_1906).
Xylitol <=> D-Xylulose. Xylitol + NAD+ <=> D-Xylulose + NADH + H+ (R01896, EC 1.1.1.14). Catalysed by L-iditol 2-dehydrogenase: ydjJ (ECUMN_2063).
D-Xylulose <=> D-Xylulose 5-phosphate. ATP + D-Xylulose <=> ADP + D-Xylulose 5-phosphate (R01639, EC 2.7.1.17). Catalysed by xylulokinase: xylB (ECUMN_4075).
(GlcA)2 (GlcNAc)1 (S)1 <=> (GlcA)1 (GlcNAc)1 (S)1. G13040 + H2O <=> G09660 + D-Glucuronate (R07818, EC 3.2.1.31). Catalysed by beta-glucuronidase: uidA.
5-Carboxy-2-pentenoyl-CoA <=> (3S)-3-Hydroxyadipyl-CoA. 5-Carboxy-2-pentenoyl-CoA + H2O <=> (3S)-3-Hydroxyadipyl-CoA (R06942, EC 4.2.1.17). Catalysed by 3-hydroxyacyl-CoA dehydrogenase / enoyl-CoA hydratase / 3-hydroxybutyryl-CoA epimerase: yfcX; 3-hydroxyacyl-CoA dehydrogenase / enoyl-CoA hydratase / 3-hydroxybutyryl-CoA epimerase / enoyl-CoA isomerase: fadB.
(3S)-3-Hydroxyadipyl-CoA <=> 3-Oxoadipyl-CoA. (3S)-3-Hydroxyadipyl-CoA + NAD+ <=> 3-Oxoadipyl-CoA + NADH + H+ (R06941, EC 1.1.1.35). Catalysed by 3-hydroxyacyl-CoA dehydrogenase / enoyl-CoA hydratase / 3-hydroxybutyryl-CoA epimerase: yfcX; 3-hydroxyacyl-CoA dehydrogenase / enoyl-CoA hydratase / 3-hydroxybutyryl-CoA epimerase / enoyl-CoA isomerase: fadB.
3-Oxoadipyl-CoA <=> Succinyl-CoA. Succinyl-CoA + Acetyl-CoA <=> CoA + 3-Oxoadipyl-CoA (R00829, EC 2.3.1.16). Catalysed by acetyl-CoA acyltransferase: yfcY, fadA.
3,4-Dihydroxy-L-phenylalanine <=> 4,5-seco-Dopa. 3,4-Dihydroxy-L-phenylalanine + Oxygen <=> 4,5-seco-Dopa (R08836, EC 1.13.11.-). Catalysed by 4,5-DOPA dioxygenase extradiol: zupT (ECUMN_3526).
Coproporphyrin III <=> Fe-coproporphyrin III. Fe-coproporphyrin III + 2 H+ <=> Coproporphyrin III + Fe2+ (R11329, EC 4.99.1.9). Catalysed by protoporphyrin/coproporphyrin ferrochelatase: hemH.
L-Leucine <=> 4-Methyl-2-oxopentanoate. L-Leucine + 2-Oxoglutarate <=> 4-Methyl-2-oxopentanoate + L-Glutamate (R01090, EC 2.6.1.42). Catalysed by branched-chain amino acid aminotransferase: ilvE.
L-Galactose <=> L-Galactono-1,4-lactone. L-Galactose + NAD+ <=> L-Galactono-1,4-lactone + NADH + H+ (R07675, EC 1.1.1.122). Catalysed by D-threo-aldose 1-dehydrogenase: ECUMN_5020.
Oxaloacetate <=> L-Aspartate. L-Aspartate + 2-Oxoglutarate <=> Oxaloacetate + L-Glutamate (R00355, EC 2.6.1.1). Catalysed by aspartate aminotransferase: aspC.
Pyruvate <=> L-Alanine. L-Alanine + 2-Oxoglutarate <=> Pyruvate + L-Glutamate (R00258, EC 2.6.1.2). Catalysed by alanine-synthesizing transaminase: yfbQ (ECUMN_2629).
N-Acetyl-L-citrulline <=> L-Citrulline. N-Acetyl-L-citrulline + H2O <=> Acetate + L-Citrulline (R09107, EC 3.5.1.16). Catalysed by acetylornithine deacetylase: argE.
Anthraniloyl-CoA <=> 2-Methylquinolin-4-ol. Anthraniloyl-CoA + 2 Malonyl-CoA <=> 2-Methylquinolin-4-ol + 3 CO2 + 3 CoA (R12049, EC 2.3.1.-). Catalysed by acyl carrier protein: acpP (ECUMN_1269), ECUMN_3460, ECUMN_3942, ECUMN_3943.
Indoleglycerol phosphate <=> Indole. Indoleglycerol phosphate <=> Indole + D-Glyceraldehyde 3-phosphate (R02340, EC 4.2.1.20). Catalysed by tryptophan synthase alpha chain: trpA; tryptophan synthase beta chain: trpB.
Acetate <=> Acetyl-CoA. ATP + Acetate + CoA <=> AMP + Diphosphate + Acetyl-CoA (R00235, EC 6.2.1.1). Catalysed by acetyl-CoA synthetase: acs (ECUMN_4605).
CO2 <=> Formate. CO2 + Hydrogen <=> Formate (R12754, EC 1.17.98.5). Catalysed by formate dehydrogenase (hydrogenase) / hydrogen-dependent carbon dioxide reductase: fdhF (ECUMN_4615).
5,10-Methylenetetrahydrofolate <=> 5-Methyltetrahydrofolate. 5-Methyltetrahydrofolate + NAD+ <=> 5,10-Methylenetetrahydrofolate + NADH + H+ (R07168, EC 1.5.1.54). Catalysed by methylenetetrahydrofolate reductase (NADH): metF (ECUMN_4473).
Thiamin monophosphate <=> Thiamine. Thiamin monophosphate + H2O <=> Thiamine + Orthophosphate (R02135, EC 3.1.3.1, 3.1.3.100). Catalysed by alkaline phosphatase: phoA; ribosome biogenesis GTPase / thiamine phosphate phosphatase: rsgA (ECUMN_4695).
5-Hydroxyisourate <=> 5-Hydroxy-2-oxo-4-ureido-2,5-dihydro-1H-imidazole-5-carboxylate. 5-Hydroxyisourate + H2O <=> 5-Hydroxy-2-oxo-4-ureido-2,5-dihydro-1H-imidazole-5-carboxylate (R06601, EC 3.5.2.17). Catalysed by 5-hydroxyisourate hydrolase: yedX (ECUMN_2261).
(S)-Allantoin <=> Allantoate. (S)-Allantoin + H2O <=> Allantoate (R02425, EC 3.5.2.5). Catalysed by allantoinase: allB (ECUMN_0552).
L-Threonine <=> 2-Oxobutanoate. L-Threonine <=> 2-Oxobutanoate + Ammonia (R00996, EC 4.3.1.19). Catalysed by threonine dehydratase: tdcB (ECUMN_3601), ilvA (ECUMN_4298).
7,8-Dihydroneopterin 3'-triphosphate <=> 6-Pyruvoyltetrahydropterin. 7,8-Dihydroneopterin 3'-triphosphate <=> 6-Pyruvoyltetrahydropterin + Triphosphate (R04286, EC 4.2.3.12). Catalysed by 6-pyruvoyltetrahydropterin/6-carboxytetrahydropterin synthase: ygcM.
N-Acetyl-D-mannosamine <=> N-Acetyl-D-mannosamine 6-phosphate. ATP + N-Acetyl-D-mannosamine <=> ADP + N-Acetyl-D-mannosamine 6-phosphate (R02705, EC 2.7.1.60). Catalysed by N-acylmannosamine kinase: nanK (ECUMN_3384), nanK (ECUMN_3696).
Ammonia <=> L-Glutamine. ATP + L-Glutamate + Ammonia <=> ADP + Orthophosphate + L-Glutamine (R00253, EC 6.3.1.2). Catalysed by glutamine synthetase: glnA (ECUMN_4393).
(2R)-3-Sulfolactate <=> 3-Sulfopyruvate. (2R)-3-Sulfolactate + NAD+ <=> 3-Sulfopyruvate + NADH + H+ (R07136, EC 1.1.1.37). Catalysed by malate dehydrogenase: mdh.
O-Phospho-L-homoserine <=> L-Threonine. O-Phospho-L-homoserine + H2O <=> L-Threonine + Orthophosphate (R01466, EC 4.2.3.1). Catalysed by threonine synthase: thrC (ECUMN_0004).
Palmitoyl-CoA <=> 3-Dehydrosphinganine. Palmitoyl-CoA + L-Serine <=> 3-Dehydrosphinganine + CoA + CO2 (R01281, EC 2.3.1.50). Catalysed by serine palmitoyltransferase: ECUMN_3461.
Reduced FMN <=> FMN. Reduced FMN + NAD+ <=> FMN + NADH + H+ (R05705, EC 1.5.1.36, 1.5.1.41). Catalysed by flavin reductase (NADH): hpaC (ECUMN_4965); NAD(P)H-flavin reductase: fre (ECUMN_4368).
1-Dephospho-KDO2-lipid A <=> 1-PEtN-KDO2-lipid A. Phosphatidylethanolamine + 1-Dephospho-KDO2-lipid A <=> Diacylglycerol + 1-PEtN-KDO2-lipid A (R12202, EC 2.7.8.43). Catalysed by lipid A ethanolaminephosphotransferase: eptA (ECUMN_4646).
L-Serine <=> Pyruvate. L-Serine <=> Pyruvate + Ammonia (R00220, EC 4.3.1.17, 4.3.1.19). Catalysed by L-serine dehydratase: sdaA (ECUMN_2106), sdaB (ECUMN_3126), tdcG (ECUMN_3596); threonine dehydratase: tdcB, ilvA.
8-Amino-7-(carboxyamino)nonanoate <=> Dethiobiotin. 8-Amino-7-(carboxyamino)nonanoate + ATP <=> Dethiobiotin + ADP + Orthophosphate (R12934, EC 6.3.3.3). Catalysed by dethiobiotin synthetase: bioD, ynfK.
Decaprenol phosphate + UDP-N-acetyl-D-glucosamine <=> GlcNAc-pyrophosphoryldecaprenol. UDP-N-acetyl-D-glucosamine + Decaprenol phosphate <=> UMP + GlcNAc-pyrophosphoryldecaprenol (R12075, EC 2.7.8.35). Catalysed by UDP-GlcNAc:undecaprenyl-phosphate/decaprenyl-phosphate GlcNAc-1-phosphate transferase: rfe (ECUMN_4309).
S-Adenosyl-L-methionine <=> S-Adenosyl-L-homocysteine. S-Adenosyl-L-methionine + DNA cytosine <=> S-Adenosyl-L-homocysteine + 5-Methylcytosine in DNA (R04858, EC 2.1.1.37). Catalysed by DNA (cytosine-5)-methyltransferase 1: dcm (ECUMN_2253).
1D-myo-Inositol 3-phosphate <=> myo-Inositol. 1D-myo-Inositol 3-phosphate + H2O <=> myo-Inositol + Orthophosphate (R01187, EC 3.1.3.25). Catalysed by myo-inositol-1(or 4)-monophosphatase: suhB (ECUMN_2853).
6-Phospho-D-gluconate <=> 2-Dehydro-3-deoxy-6-phospho-D-gluconate. 6-Phospho-D-gluconate <=> 2-Dehydro-3-deoxy-6-phospho-D-gluconate + H2O (R02036, EC 4.2.1.12). Catalysed by phosphogluconate dehydratase: edd (ECUMN_2148).
(S)-Malate <=> Pyruvate + CO2. (S)-Malate + NADP+ <=> Pyruvate + CO2 + NADPH + H+ (R00216, EC 1.1.1.40). Catalysed by malate dehydrogenase (oxaloacetate-decarboxylating)(NADP+): maeB (ECUMN_2775).
sn-Glycerol 3-phosphate <=> 1-Acyl-sn-glycerol 3-phosphate. sn-Glycerol 3-phosphate + Acyl-CoA <=> 1-Acyl-sn-glycerol 3-phosphate + CoA (R00851, EC 2.3.1.15). Catalysed by glycerol-3-phosphate O-acyltransferase: plsB (ECUMN_4575).
1-Acyl-sn-glycerol 3-phosphate <=> Phosphatidate. Phosphatidate + CoA <=> 1-Acyl-sn-glycerol 3-phosphate + Acyl-CoA (R02241, EC 2.3.1.51). Catalysed by 1-acyl-sn-glycerol-3-phosphate acyltransferase: plsC (ECUMN_3501).
(S)-1-Pyrroline-5-carboxylate <=> L-Proline. L-Proline + NAD+ <=> (S)-1-Pyrroline-5-carboxylate + NADH + H+ (R01248, EC 1.5.1.2). Catalysed by pyrroline-5-carboxylate reductase: proC.
1,6-Anhydro-N-acetyl-beta-muramate <=> N-Acetylmuramic acid 6-phosphate. ATP + 1,6-Anhydro-N-acetyl-beta-muramate + H2O <=> ADP + N-Acetylmuramic acid 6-phosphate (R12755, EC 2.7.1.170). Catalysed by anhydro-N-acetylmuramic acid kinase: anmK (ECUMN_1931).
Prephenate <=> L-Arogenate. Oxaloacetate + L-Arogenate <=> L-Aspartate + Prephenate (R01731, EC 2.6.1.57). Catalysed by aromatic-amino-acid transaminase: tyrB.
alpha-D-Glucose 6-phosphate <=> D-Glucose 1-phosphate. D-Glucose 1-phosphate <=> alpha-D-Glucose 6-phosphate (R00959, EC 5.4.2.2). Catalysed by phosphoglucomutase: pgm.
Pectin <=> Pectate. Pectin + n H2O <=> n Methanol + Pectate (R02362, EC 3.1.1.11). Catalysed by pectinesterase: ybhC (ECUMN_0857).
Choline phosphate <=> CDP-choline. CTP + Choline phosphate <=> Diphosphate + CDP-choline (R01890, EC 2.7.7.15). Catalysed by choline-phosphate cytidylyltransferase: ECUMN_0264.
L-Ornithine <=> D-Ornithine (R00672, EC 5.1.1.10). Catalysed by amino-acid racemase: ECUMN_3168.
L-Arogenate <=> L-Phenylalanine. L-Arogenate <=> L-Phenylalanine + H2O + CO2 (R00691, EC 4.2.1.51). Catalysed by chorismate mutase / prephenate dehydratase: pheA.
N-Acetyl-D-glucosamine <=> N-Acetyl-D-glucosamine 6-phosphate. ATP + N-Acetyl-D-glucosamine <=> ADP + N-Acetyl-D-glucosamine 6-phosphate (R01201, EC 2.7.1.59). Catalysed by N-acetylglucosamine kinase: ycfX (ECUMN_1297).
L-Ornithine <=> Putrescine. L-Ornithine <=> Putrescine + CO2 (R00670, EC 4.1.1.17). Catalysed by ornithine decarboxylase: speC (ECUMN_3320).
Hexadecanoic acid <=> Palmitoyl-CoA. ATP + Hexadecanoic acid + CoA <=> AMP + Palmitoyl-CoA + Diphosphate (R01280, EC 6.2.1.3). Catalysed by long-chain-fatty-acid---CoA ligase: fadD (ECUMN_2097).
Ubiquinone + NADH + H+ => Ubiquinol + NAD+. Ubiquinone + NADH + H+ + 4 H+ <=> Ubiquinol + NAD+ + 4 H+ (R11945, EC 7.1.1.2). Catalysed by NADH-quinone oxidoreductase subunit A: nuoA (ECUMN_2627); NADH-quinone oxidoreductase subunit B: nuoB (ECUMN_2626); NADH-quinone oxidoreductase subunit E: nuoE (ECUMN_2624); NADH-quinone oxidoreductase subunit F: nuoF (ECUMN_2623); NADH-quinone oxidoreductase subunit G: nuoG (ECUMN_2622); NADH-quinone oxidoreductase subunit H: nuoH (ECUMN_2621); NADH-quinone oxidoreductase subunit I: nuoI (ECUMN_2620); NADH-quinone oxidoreductase subunit J: nuoJ (ECUMN_2619); NADH-quinone oxidoreductase subunit K: nuoK (ECUMN_2618); NADH-quinone oxidoreductase subunit L: nuoL (ECUMN_2617); NADH-quinone oxidoreductase subunit M: nuoM (ECUMN_2616); NADH-quinone oxidoreductase subunit N: nuoN (ECUMN_2615); NADH-quinone oxidoreductase subunit C/D: nuoC (ECUMN_2625).
D-Ribose 5-phosphate <=> 5-Phospho-alpha-D-ribose 1-diphosphate. ATP + D-Ribose 5-phosphate <=> AMP + 5-Phospho-alpha-D-ribose 1-diphosphate (R01049, EC 2.7.6.1). Catalysed by ribose-phosphate pyrophosphokinase: prsA (ECUMN_1504).
2-Oxoadipate <=> Glutaryl-CoA. 2-Oxoadipate + CoA + NAD+ <=> Glutaryl-CoA + CO2 + NADH + H+ (R01933, EC 1.2.1.-). Catalysed by dihydrolipoyl dehydrogenase: lpd; 2-oxoglutarate dehydrogenase E2 component (dihydrolipoamide succinyltransferase): sucB.
Malonyl-[acyl-carrier protein] + Hexadecanoyl-[acp] <=> 3-Oxostearoyl-[acp]. Hexadecanoyl-[acp] + Malonyl-[acyl-carrier protein] <=> 3-Oxostearoyl-[acp] + Acyl-carrier protein + CO2 (R07762, EC 2.3.1.179, 2.3.1.41). Catalysed by 3-oxoacyl-[acyl-carrier-protein] synthase I: fabB, ECUMN_3952; 3-oxoacyl-[acyl-carrier-protein] synthase II: fabF, ECUMN_3955.
